Citric Acid Cycle in Achromobacter xylosoxidans
Subsystem of Achromobacter xylosoxidans GCA_016403305.1 (cristalzucsd/Achromobacter_xylosoxidans), a genome-scale metabolic model of Achromobacter xylosoxidans. It holds 11 reactions and 23 genes.
The model file names no subsystems; reactions are grouped by the subsystem or pathway that their identifiers have in BiGG, VMH, KEGG or MetaCyc, so a group may be only a fragment of its pathway.

1. Fumarate reductase (FRD3), EC 1.3.99.1
   Fumarate + 2-Demethylmenaquinol 8 => 2-Demethylmenaquinone 8 + Succinate  (cytoplasm)
   Genes: G_QQE55960__46__1 or G_QQE55035__46__1 or G_QQE55035__46__1

2. Succinyl-CoA synthetase (ADP-forming) (SUCOAS), EC 6.2.1.5
   ATP + Succinate + CoA <=> ADP + Phosphate + Succinyl-CoA  (cytoplasm)
   Genes: G_QQE57211__46__1 and G_QQE57212__46__1

3. Fumarase (FUM), EC 4.2.1.2
   Fumarate + H2O <=> L-Malate  (cytoplasm)
   Genes: G_QQE56338__46__1 or G_QQE56338__46__1 or G_QQE56338__46__1

4. Malate dehydrogenase (MDH), EC 1.1.1.37, 1.1.1.299
   NAD+ + L-Malate <=> H+ + Oxaloacetate + NADH  (cytoplasm)
   Genes: G_QQE55889__46__1 or G_QQE56943__46__1 or G_QQE57497__46__1 or G_QQE59327__46__1

5. Citrate synthase (CS), EC 2.3.3.16, 2.3.3.1, 2.3.3.3
   Acetyl-CoA + H2O + Oxaloacetate => H+ + Citrate + CoA  (cytoplasm)
   Genes: G_QQE56950__46__1

6. Aconitase (half-reaction A, Citrate hydro-lyase) (ACONTa), EC 4.2.1.3
   Citrate <=> H2O + Cis-Aconitate  (cytoplasm)
   Genes: G_QQE59662__46__1 or G_QQE60034__46__1 or G_QQE54488__46__1

7. Aconitase (half-reaction B, Isocitrate hydro-lyase) (ACONTb), EC 4.2.1.3
   H2O + Cis-Aconitate <=> Isocitrate  (cytoplasm)
   Genes: G_QQE59662__46__1 or G_QQE60034__46__1 or G_QQE54488__46__1

8. Isocitrate dehydrogenase (NADP) (ICDHyr), EC 1.1.1.42
   NADP+ + Isocitrate <=> 2-Oxoglutarate + NADPH + CO2  (cytoplasm)
   Genes: G_QQE58542__46__1 or G_QQE56615__46__1

9. 2-Oxogluterate dehydrogenase (AKGDH), EC 1.2.1.52, 2.3.1.61, 1.8.1.4, 1.2.4.2
   2-Oxoglutarate + NAD+ + CoA => NADH + CO2 + Succinyl-CoA  (cytoplasm)
   Genes: G_QQE56959__46__1 or G_QQE56960__46__1 or (G_QQE56961__46__1 and G_QQE57958__46__1 and G_QQE58001__46__1 and G_QQE58233__46__1 and G_QQE55004__46__1)

10. Malate dehydrogenase (ubiquinone 8 as acceptor) (MDH2)
   L-Malate + Ubiquinone-8 => Ubiquinol-8 + Oxaloacetate  (cytoplasm)
   Genes: G_QQE58474__46__1

11. Malate oxidase (MOX), EC 1.1.5.4
   O2 + L-Malate => Hydrogen peroxide + Oxaloacetate  (cytoplasm)
   Genes: G_QQE58474__46__1

Genes: G_QQE56950__46__1, G_QQE58542__46__1, G_QQE56615__46__1, G_QQE55960__46__1, G_QQE55035__46__1, G_QQE55889__46__1, G_QQE56943__46__1, G_QQE57497__46__1, G_QQE59327__46__1, G_QQE56959__46__1, G_QQE56960__46__1, G_QQE56961__46__1, G_QQE57958__46__1, G_QQE58001__46__1, G_QQE58233__46__1, G_QQE55004__46__1, G_QQE57211__46__1, G_QQE57212__46__1, G_QQE59662__46__1, G_QQE60034__46__1, G_QQE54488__46__1, G_QQE56338__46__1, G_QQE58474__46__1